One subsystem of 888746.3 (emmamglass/ProbioticsAndWomensHealth), a genome-scale metabolic model of Streptococcus peroris ATCC 700780: 14 reactions and 17 genes.
The model file names no subsystems; reactions are grouped by the subsystem or pathway that their identifiers have in BiGG, VMH, KEGG or MetaCyc, so a group may be only a fragment of its pathway.
Identifiers like apel:CA267_016805 are KEGG genes, often of other species, which seem to stand in for this genome's matching genes.

- H2O + NAD => Nicotinamide ribonucleotide + AMP + 2 H+ in the cytosol. NAD diphosphatase (EC 3.6.1.22, 3.6.1.9), encoded by apel:CA267_016805 or pit:PIN17_A1180.
- ATP + Nicotinamide ribonucleotide <=> NAD + PPi in the cytosol. Atp:Nicotinamide-Nucleotide Adenylyltransferase, Nucleus (EC 2.7.7.1, 2.7.7.18), encoded by smb:smi_1637 or mul:MUL_3692 or aex:Astex_2301 or smf:Smon_0517 or obj:EIO64_03080.
- ATP + N-Ribosylnicotinamide <=> ADP + H+ + Nicotinamide ribonucleotide in the cytosol. ATP:N-ribosylnicotinamide 5'-phosphotransferase (EC 2.7.1.22), encoded by smf:Smon_0517.
- H2O + Nicotinamide ribonucleotide <=> NH3 + Nicotinate ribonucleotide in the cytosol. Nicotinamide-D-ribonucleotide amidohydrolase (EC 3.5.1.42), encoded by stv:V470_08630.
- Deamido-NAD + H2O <=> Nicotinate ribonucleotide + AMP + 2 H+ in the cytosol. Deamino-NAD+ nucleotidohydrolase (EC 3.6.1.22, 3.6.1.9), encoded by apel:CA267_016805 or pit:PIN17_A1180.
- ATP + Nicotinate ribonucleotide => PPi + Deamido-NAD in the cytosol. Atp:Nicotinamide-Nucleotide Adenylyltransferase, Nucleus (EC 2.7.7.1, 2.7.7.18), encoded by smb:smi_1637 or mul:MUL_3692 or aex:Astex_2301 or smf:Smon_0517 or obj:EIO64_03080.
- ATP + NH3 + Deamido-NAD => NAD + PPi + AMP + 2 H+ in the cytosol. Nad(+) Synthetase (EC 6.3.1.5, 6.3.5.1), encoded by stv:V470_03080.
- PPi + Nicotinate ribonucleotide <=> PRPP + Niacin in the cytosol. Nicotinate Phosphoribosyltransferase (EC 2.4.2.11), encoded by aaxa:NCTC10138_01451 or smb:smi_1492.
- Nicotinamide + H2O <=> Niacin + NH3 in the cytosol. Nicotinamidase (EC 3.5.1.19, 3.5.1.4), encoded by tep:TepRe1_1603.
- Nicotinate D-ribonucleoside + Phosphate <=> H+ + Niacin + Ribose 1-phosphate in the cytosol. Nicotinate D-ribonucleoside:orthophosphate ribosyltransferase (EC 2.4.2.1), encoded by scp:HMPREF0833_10408 or sor:SOR_1184.
- N-Ribosylnicotinamide + Phosphate <=> H+ + Nicotinamide + Ribose 1-phosphate in the cytosol. N-Ribosylnicotinamide:orthophosphate ribosyltransferase (EC 2.4.2.1), encoded by scp:HMPREF0833_10408 or sor:SOR_1184.
- ATP + NAD <=> NADP + ADP + H+ in the cytosol. Rxnbwi-19.X (EC 2.7.1.23), encoded by spn:SP_1098.
- Maleate + NH3 <=> Maleamate + H2O in the cytosol. Maleamate Amidohydrolase (EC 3.5.1.107), encoded by pdx:Psed_4173.
- Iminoaspartate + Glycerone-phosphate => Quinolinate + 2 H2O + Phosphate + H+ in the cytosol. Quinolinate Synthase (EC 2.5.1.72), encoded by saga:M5M_19155.

Genes: apel:CA267_016805, pit:PIN17_A1180, smb:smi_1637, mul:MUL_3692, aex:Astex_2301, smf:Smon_0517, obj:EIO64_03080, tep:TepRe1_1603, stv:V470_03080, spn:SP_1098, scp:HMPREF0833_10408, sor:SOR_1184, pdx:Psed_4173, aaxa:NCTC10138_01451, smb:smi_1492, saga:M5M_19155, stv:V470_08630

Subsystem: Nicotinate and nicotinamide metabolism